Path2Models BMID000000141375: Indole alkaloid biosynthesis
Organism: Yersinia pestis bv. Antiqua (strain Nepal516)
1 reaction and 1 gene.
The model assigns no subsystems; reactions are grouped by the KEGG pathway of their KEGG reaction, so a group may be only a fragment of its pathway. Arrows are two-way because the pipeline did not curate directions.

reaction | equation | compartment | EC | gene rule | PMID
L-Tryptophan decarboxy-lyase | H(+) + L-tryptophan zwitterion <-> CO(2) + tryptaminium | intracellular | 4.1.1.28 | YPN_2783 | -